Arginine and proline metabolism in Enterococcus faecalis B2593
Subsystem of AGORA2 Enterococcus faecalis B2593, a genome-scale metabolic model of Enterococcus faecalis B2593, version 2.01. It holds 14 reactions and 18 genes.

reaction | equation | compartment | EC | gene rule | PMID
5-deoxyadenosine nuclosidase | 5-Deoxyadenosine + H2O → 5-deoxyribose + Adenine | cytosol | - | - | -
Adenosylmethionine Decarboxylase | S-Adenosyl-L-methionine + H+ → S-Adenosylmethioninamine + CO2 | cytosol | 4.1.1.50 | - | -
Agmantine deiminase | agmatinium(2+) + H2O → N-Carbamoylputrescine + Ammonium | cytosol | 3.5.3.12 | SA5_RS09535 | -
Arginine deiminase | L-arginine + H2O → L-citrulline + Ammonium | cytosol | 3.5.3.6 | SA5_RS06550 | -
Carbamate kinase | ATP + CO2 + Ammonium ⇌ ADP + Carbamoyl phosphate + 2 H+ | cytosol | 2.7.2.2 | SA5_RS18000 or SA5_RS09540 or SA5_RS07830 | -
L-Erythro-4-Hydroxyglutamate:2-Oxoglutarate Aminotransferase | 2-Oxoglutarate + erythro-4-hydroxy-L-glutamate(1-) → 4-hydroxy-2-oxoglutarate(2-) + L-glutamate | cytosol | 2.6.1.1 | SA5_RS17215 or SA5_RS06615 or SA5_RS10250 | -
2-dehydro-3-deoxy-phosphogluconate aldolase | 4-hydroxy-2-oxoglutarate(2-) ⇌ glyoxylate + Pyruvate | cytosol | 4.1.2.14 | (SA5_RS05125 or SA5_RS08005 or SA5_RS16955) and (SA5_RS05125 or SA5_RS08005 or SA5_RS16955) | -
glutamate 5-kinase | ATP + L-glutamate → ADP + L-Glutamate 5-phosphate | cytosol | 2.7.2.11 | 1157360.3.424.peg | -
Glutamate-5-semialdehyde dehydrogenase, reversible | L-Glutamate 5-phosphate + H+ + NADPH ⇌ L-Glutamate 5-semialdehyde + NADP+ + phosphate | cytosol | 1.2.1.41 | 1157360.3.423.peg | -
ornithine transacetylase | N(2)-acetyl-L-ornithine + L-glutamate ⇌ N-acetyl-L-glutamate(2-) + Ornithine | cytosol | 2.3.1.35 | 1157360.3.246_17.peg or 1157360.3.2720_17.peg | -
ornithine transaminase | 2-Oxoglutarate + Ornithine → L-Glutamate 5-semialdehyde + L-glutamate | cytosol | 2.6.1.13 | - | -
methylthioadenosine nucleosidase | 5-Methylthioadenosine + H2O → 5-Methylthio-D-ribose + Adenine | cytosol | 3.2.2.16 | SA5_RS18550 and SA5_RS18550 | -
L-ProlineNADP+ 5-oxidoreductase | NADP+ + L-proline ⇌ 1-Pyrroline-5-carboxylate + 2 H+ + NADPH | cytosol | 1.5.1.2 | SA5_RS10590 or SA5_RS17445 | -
L-ProlineNAD+ 5-Oxidoreductase | NAD+ + L-proline → 1-Pyrroline-5-carboxylate + 2 H+ + NADH | cytosol | 1.5.1.2, 1.5.99.8 | SA5_RS10590 or SA5_RS17445 | -